Cardiolipin Biosynthesis CL(8:0/15:0/18:0/i-21:0) (SMP0677934)

Organism: Rattus norvegicus
Category: Metabolite Pathway / Metabolic
Propagated by homology from SMP0231727

Summary:
Cardiolipin (CL) is an important component of the inner mitochondrial membrane where it constitutes about 20% of the total lipid composition. It is essential for the optimal function of numerous enzymes that are involved in mitochondrial energy metabolism (Wikipedia). Cardiolipin biosynthesis occurs mainly in the mitochondria, but there also exists an alternative synthesis route for CDP-diacylglycerol that takes place in the endoplasmic reticulum. This second route may supplement this pathway. All membrane-localized enzymes are coloured dark green in the image. First, dihydroxyacetone phosphate (or glycerone phosphate) from glycolysis is used by the cytosolic enzyme glycerol-3-phosphate dehydrogenase [NAD(+)] to synthesize sn-glycerol 3-phosphate. Second, the mitochondrial outer membrane enzyme glycerol-3-phosphate acyltransferase esterifies an acyl-group to the sn-1 position of sn-glycerol 3-phosphate to form 1-acyl-sn-glycerol 3-phosphate (lysophosphatidic acid or LPA). Third, the enzyme 1-acyl-sn-glycerol-3-phosphate acyltransferase converts LPA into phosphatidic acid (PA or 1,2-diacyl-sn-glycerol 3-phosphate) by esterifying an acyl-group to the sn-2 position of the glycerol backbone. PA is then transferred to the inner mitochondrial membrane to continue cardiolipin synthesis. Fourth, magnesium-dependent phosphatidate cytidylyltransferase catalyzes the conversion of PA into CDP-diacylglycerol. Fifth, CDP-diacylglycerol--glycerol-3-phosphate 3-phosphatidyltransferase synthesizes phosphatidylglycerophosphate (PGP). Sixth, phosphatidylglycerophosphatase and protein-tyrosine phosphatase dephosphorylates PGP to form phosphatidylglycerol (PG). Last, cardiolipin synthase catalyzes the synthesis of cardiolipin by transferring a phosphatidyl group from a second CDP-diacylglycerol to PG. It requires a divalent metal cation cofactor.

References:
PMID 15057822, PMID 22673903, PMID 15489334, PMID 15632090